Polyprenyl Metabolism in Streptomyces rubidus CGMCC 4 2026
Subsystem of EMBL GEMs Streptomyces rubidus CGMCC 4 2026, a genome-scale metabolic model of Streptomyces rubidus CGMCC 4 2026. It holds 4 reactions and 1 gene.
The model file names no subsystems; reactions are grouped by the subsystem or pathway that their identifiers have in BiGG, VMH, KEGG or MetaCyc, so a group may be only a fragment of its pathway.

reaction | equation | compartment | EC | gene rule | PMID
DCPDPS | Farnesyl diphosphate + 7 Isopentenyl diphosphate -> 7 Diphosphate + (E,E,E,E,E,E,E,Z,Z) Decaprenyl diphosphate | cytosol | - | - | -
UDPDPS2 | Isopentenyl diphosphate + (E,E,E,E,E,E,E,Z,Z) Decaprenyl diphosphate -> Diphosphate + Undecaprenyl diphosphate | cytosol | - | WP_069464683.1 | -
DPPS: Decaprenyl synthase | Farnesyl diphosphate + 7 Isopentenyl diphosphate -> 7 Diphosphate + All trans Decaprenyl diphosphate | cytosol | 2.5.1.91 | - | -
UDPDPS: Undecaprenyl-diphosphate synthase | Isopentenyl diphosphate + All trans Decaprenyl diphosphate -> Diphosphate + Undecaprenyl diphosphate | cytosol | - | WP_069464683.1 | -